A KEGG organism pathway
Organism: Xylella fastidiosa Temecula1 (Prokaryotes > Bacteria > other Gammaproteobacteria > Xylella)
Genes are placed on KEGG's reference pathway by orthology. The organism may not use every step.

Reactions
- Daidzin => Daidzein. Daidzin + H2O <=> Daidzein + beta-D-Glucose (R13051, EC 3.2.1.21). Catalysed by beta-glucosidase: bglX (PD_1640), xylA (PD_1829).
- Genistin => Genistein. Genistin + H2O <=> Genistein + beta-D-Glucose (R13052, EC 3.2.1.21). Catalysed by beta-glucosidase: bglX, xylA.
- Isoquercitrin => Quercetin. Isoquercitrin + H2O <=> Quercetin + beta-D-Glucose (R13065, EC 3.2.1.21). Catalysed by beta-glucosidase: bglX, xylA.
- Naringenin 7-O-beta-D-glucoside => Naringenin. Naringenin 7-O-beta-D-glucoside + H2O <=> Naringenin + beta-D-Glucose (R13081, EC 3.2.1.21). Catalysed by beta-glucosidase: bglX, xylA.

This pathway is Degradation of flavonoids - Xylella fastidiosa Temecula1.
KEGG pathway xft00946
Class: Metabolism > Biosynthesis of other secondary metabolites
